One subsystem of AGORA2 Staphylococcus aureus subsp aureus VRS4, a genome-scale metabolic model of Staphylococcus aureus subsp aureus VRS4, version 2.01: 124 reactions and 11 genes.

reaction | equation | compartment | EC | gene rule | PMID
2-methylpropionyl-ACPmalonyl-[acyl-carrier-protein] C-acyltransferase (decarboxylating) | 2-methylpropionyl-ACP,isobutyryl-ACP + H+ + Malonyl-[acyl-carrier protein] => 4-methyl-3-oxo-pentanoyl-ACP + acyl carrier protein + CO2 | cytosol | 2.3.1.41 | MQG_RS10005 and MQG_RS10010 | -
4-methyl-3-oxo-pentanoyl-ACPNADP+ oxidoreductase | 4-methyl-3-oxo-pentanoyl-ACP + H+ + NADPH <=> 4-methyl-3-hydroxy-pentanoyl-ACP + NADP+ | cytosol | 1.1.1.100 | MQG_RS11220 | -
3-methylbutanoyl-ACPmalonyl-[acyl-carrier-protein] C-acyltransferase (decarboxylating) | 3-methylbutanoyl-ACP,isovaleryl-ACP + H+ + Malonyl-[acyl-carrier protein] => 5-methyl-3-oxo-hexanoyl-ACP + acyl carrier protein + CO2 | cytosol | 2.3.1.41 | MQG_RS10005 and MQG_RS10010 | -
5-methyl-3-oxo-hexanoyl-ACPNADP+ oxidoreductase | 5-methyl-3-oxo-hexanoyl-ACP + H+ + NADPH <=> 5-methyl-3-hydroxy-hexanoyl-ACP + NADP+ | cytosol | 1.1.1.100 | MQG_RS11220 | -
5-methyl-3-hydroxy-hexanoyl-ACP hydro-lyase | 5-methyl-3-hydroxy-hexanoyl-ACP => 5-methyl-trans-hex-2-enoyl-ACP + H2O | cytosol | 4.2.1.59 | - | -
5-methyl-trans-hex-2-enoyl-ACPNAD+ oxidoreductase (A-specific) | 5-methyl-trans-hex-2-enoyl-ACP + H+ + NADH => 5-methyl-hexanoyl-ACP + NAD+ | cytosol | 1.3.1.9 | MQG_RS10140 | -
5-methyl-hexanoyl-ACPmalonyl-[acyl-carrier-protein] C-acyltransferase (decarboxylating) | 5-methyl-hexanoyl-ACP + H+ + Malonyl-[acyl-carrier protein] => 7-methyl-3-oxo-octanoyl-ACP + acyl carrier protein + CO2 | cytosol | 2.3.1.41 | MQG_RS10010 and MQG_RS10005 | -
7-methyl-3-oxo-octanoyl-ACPNADP+ oxidoreductase | 7-methyl-3-oxo-octanoyl-ACP + H+ + NADPH <=> 7-methyl-3-hydroxy-octanoyl-ACP + NADP+ | cytosol | 1.1.1.100 | MQG_RS11220 | -
7-methyl-3-hydroxy-octanoyl-ACP hydro-lyase | 7-methyl-3-hydroxy-octanoyl-ACP => 7-methyl-trans-oct-2-enoyl-ACP + H2O | cytosol | 4.2.1.59 | - | -
7-methyl-trans-oct-2-enoyl-ACPNAD+ oxidoreductase (A-specific) | 7-methyl-trans-oct-2-enoyl-ACP + H+ + NADH => 7-methyl-octanoyl-ACP + NAD+ | cytosol | 1.3.1.9 | MQG_RS10140 | -
7-methyl-octanoyl-ACPmalonyl-[acyl-carrier-protein] C-acyltransferase (decarboxylating) | 7-methyl-octanoyl-ACP + H+ + Malonyl-[acyl-carrier protein] => 9-methyl-3-oxo-decanoyl-ACP + acyl carrier protein + CO2 | cytosol | 2.3.1.41 | MQG_RS10005 and MQG_RS10010 | -
9-methyl-3-oxo-decanoyl-ACPNADP+ oxidoreductase | 9-methyl-3-oxo-decanoyl-ACP + H+ + NADPH <=> 9-methyl-3-hydroxy-decanoyl-ACP + NADP+ | cytosol | 1.1.1.100 | MQG_RS11220 | -
9-methyl-3-hydroxy-decanoyl-ACP hydro-lyase | 9-methyl-3-hydroxy-decanoyl-ACP => 9-methyl-trans-dec-2-enoyl-ACP + H2O | cytosol | 4.2.1.59 | - | -
9-methyl-trans-dec-2-enoyl-ACPNAD+ oxidoreductase (A-specific) | 9-methyl-trans-dec-2-enoyl-ACP + H+ + NADH => 9-methyl-decanoyl-ACP + NAD+ | cytosol | 1.3.1.9 | MQG_RS10140 | -
9-methyl-decanoyl-ACPmalonyl-[acyl-carrier-protein] C-acyltransferase (decarboxylating) | 9-methyl-decanoyl-ACP + H+ + Malonyl-[acyl-carrier protein] => 11-methyl-3-oxo-dodecanoyl-ACP + acyl carrier protein + CO2 | cytosol | 2.3.1.41 | MQG_RS10010 and MQG_RS10005 | -
11-methyl-3-oxo-dodecanoyl-ACPNADP+ oxidoreductase | 11-methyl-3-oxo-dodecanoyl-ACP + H+ + NADPH <=> 11-methyl-3-hydroxy-dodecanoyl-ACP + NADP+ | cytosol | 1.1.1.100 | MQG_RS11220 | -
11-methyl-3-hydroxy-dodecanoyl-ACP hydro-lyase | 11-methyl-3-hydroxy-dodecanoyl-ACP => 11-methyl-trans-dodec-2-enoyl-ACP + H2O | cytosol | 4.2.1.59 | - | -
11-methyl-trans-dodec-2-enoyl-ACPNAD+ oxidoreductase (A-specific) | 11-methyl-trans-dodec-2-enoyl-ACP + H+ + NADH => 11-methyl-dodecanoyl-ACP + NAD+ | cytosol | 1.3.1.9 | MQG_RS10140 | -
11-methyl-dodecanoyl-ACPmalonyl-[acyl-carrier-protein] C-acyltransferase (decarboxylating) | 11-methyl-dodecanoyl-ACP + H+ + Malonyl-[acyl-carrier protein] => 13-methyl-3-oxo-tetra-decanoyl-ACP + acyl carrier protein + CO2 | cytosol | 2.3.1.41 | MQG_RS10010 and MQG_RS10005 | -
13-methyl-3-oxo-tetra-decanoyl-ACPNADP+ oxidoreductase | 13-methyl-3-oxo-tetra-decanoyl-ACP + H+ + NADPH <=> 13-methyl-3-hydroxy-tetra-decanoyl-ACP + NADP+ | cytosol | 1.1.1.100 | MQG_RS11220 | -
13-methyl-3-hydroxy-tetra-decanoyl-ACP hydro-lyase | 13-methyl-3-hydroxy-tetra-decanoyl-ACP => 13-methyl-trans-tetra-dec-2-enoyl-ACP + H2O | cytosol | 4.2.1.59 | - | -
13-methyl-trans-tetra-dec-2-enoyl-ACPNAD+ oxidoreductase (A-specific) | 13-methyl-trans-tetra-dec-2-enoyl-ACP + H+ + NADH => 13-methyl-tetra-decanoyl-ACP + NAD+ | cytosol | 1.3.1.9 | MQG_RS10140 | -
13-methyl-tetra-decanoyl-ACPmalonyl-[acyl-carrier-protein] C-acyltransferase (decarboxylating) | 13-methyl-tetra-decanoyl-ACP + H+ + Malonyl-[acyl-carrier protein] => 15-methyl-3-oxo-hexa-decanoyl-ACP + acyl carrier protein + CO2 | cytosol | 2.3.1.41 | MQG_RS10005 and MQG_RS10010 | -
15-methyl-3-oxo-hexa-decanoyl-ACPNADP+ oxidoreductase | 15-methyl-3-oxo-hexa-decanoyl-ACP + H+ + NADPH <=> 15-methyl-3-hydroxy-hexa-decanoyl-ACP + NADP+ | cytosol | 1.1.1.100 | MQG_RS11220 | -
15-methyl-3-hydroxy-hexa-decanoyl-ACP hydro-lyase | 15-methyl-3-hydroxy-hexa-decanoyl-ACP => 15-methyl-trans-hexa-dec-2-enoyl-ACP + H2O | cytosol | 4.2.1.59 | - | -
15-methyl-trans-hexa-dec-2-enoyl-ACPNAD+ oxidoreductase (A-specific) | 15-methyl-trans-hexa-dec-2-enoyl-ACP + H+ + NADH => 15-methyl-hexa-decanoyl-ACP + NAD+ | cytosol | 1.3.1.9 | MQG_RS10140 | -
4-methyl-3-oxo-hexanoyl-ACPmalonyl-[acyl-carrier-protein] C-acyltransferase (decarboxylating) | 2-methylbutanoyl-ACP,2-methylbutyryl-ACP + H+ + Malonyl-[acyl-carrier protein] => 4-methyl-3-oxo-hexanoyl-ACP + acyl carrier protein + CO2 | cytosol | 2.3.1.41 | MQG_RS10005 and MQG_RS10010 | -
4-methyl-3-oxo-hexanoyl-ACPNADP+ oxidoreductase | 4-methyl-3-oxo-hexanoyl-ACP + H+ + NADPH <=> 4-methyl-3-hydroxy-hexanoyl-ACP + NADP+ | cytosol | 1.1.1.100 | MQG_RS11220 | -
4-methyl-3-hydroxy-hexanoyl-ACP hydro-lyase | 4-methyl-3-hydroxy-hexanoyl-ACP => 4-methyl-trans-hex-2-enoyl-ACP + H2O | cytosol | 4.2.1.59 | - | -
4-methyl-trans-hex-2-enoyl-ACPNAD+ oxidoreductase (A-specific) | 4-methyl-trans-hex-2-enoyl-ACP + H+ + NADH => 4-methyl-hexanoyl-ACP + NAD+ | cytosol | 1.3.1.9 | MQG_RS10140 | -
4-methyl-hexanoyl-ACPmalonyl-[acyl-carrier-protein] C-acyltransferase (decarboxylating) | 4-methyl-hexanoyl-ACP + H+ + Malonyl-[acyl-carrier protein] => 6-methyl-3-oxo-octanoyl-ACP + acyl carrier protein + CO2 | cytosol | 2.3.1.41 | MQG_RS10010 and MQG_RS10005 | -
6-methyl-3-oxo-octanoyl-ACPNADP+ oxidoreductase | 6-methyl-3-oxo-octanoyl-ACP + H+ + NADPH <=> 6-methyl-3-hydroxy-octanoyl-ACP + NADP+ | cytosol | 1.1.1.100 | MQG_RS11220 | -
6-methyl-3-hydroxy-octanoyl-ACP hydro-lyase | 6-methyl-3-hydroxy-octanoyl-ACP => 6-methyl-trans-oct-2-enoyl-ACP + H2O | cytosol | 4.2.1.59 | - | -
6-methyl-trans-oct-2-enoyl-ACPNAD+ oxidoreductase (A-specific) | 6-methyl-trans-oct-2-enoyl-ACP + H+ + NADH => 6-methyl-octanoyl-ACP + NAD+ | cytosol | 1.3.1.9 | MQG_RS10140 | -
6-methyl-octanoyl-ACPmalonyl-[acyl-carrier-protein] C-acyltransferase (decarboxylating) | 6-methyl-octanoyl-ACP + H+ + Malonyl-[acyl-carrier protein] => 8-methyl-3-oxo-decanoyl-ACP + acyl carrier protein + CO2 | cytosol | 2.3.1.41 | MQG_RS10010 and MQG_RS10005 | -
8-methyl-3-oxo-decanoyl-ACPNADP+ oxidoreductase | 8-methyl-3-oxo-decanoyl-ACP + H+ + NADPH <=> 8-methyl-3-hydroxy-decanoyl-ACP + NADP+ | cytosol | 1.1.1.100 | MQG_RS11220 | -
8-methyl-3-hydroxy-decanoyl-ACP hydro-lyase | 8-methyl-3-hydroxy-decanoyl-ACP => 8-methyl-trans-dec-2-enoyl-ACP + H2O | cytosol | 4.2.1.59 | - | -
8-methyl-trans-dec-2-enoyl-ACPNAD+ oxidoreductase (A-specific) | 8-methyl-trans-dec-2-enoyl-ACP + H+ + NADH => 8-methyl-decanoyl-ACP + NAD+ | cytosol | 1.3.1.9 | MQG_RS10140 | -
8-methyl-decanoyl-ACPmalonyl-[acyl-carrier-protein] C-acyltransferase (decarboxylating) | 8-methyl-decanoyl-ACP + H+ + Malonyl-[acyl-carrier protein] => 10-methyl-3-oxo-dodecanoyl-ACP + acyl carrier protein + CO2 | cytosol | 2.3.1.41 | MQG_RS10010 and MQG_RS10005 | -
10-methyl-3-oxo-dodecanoyl-ACPNADP+ oxidoreductase | 10-methyl-3-oxo-dodecanoyl-ACP + H+ + NADPH <=> 10-methyl-3-hydroxy-dodecanoyl-ACP + NADP+ | cytosol | 1.1.1.100 | MQG_RS11220 | -
10-methyl-3-hydroxy-dodecanoyl-ACP hydro-lyase | 10-methyl-3-hydroxy-dodecanoyl-ACP => 10-methyl-trans-dodec-2-enoyl-ACP + H2O | cytosol | 4.2.1.59 | - | -
10-methyl-trans-dodec-2-enoyl-ACPNAD+ oxidoreductase (A-specific) | 10-methyl-trans-dodec-2-enoyl-ACP + H+ + NADH => 10-methyl-dodecanoyl-ACP + NAD+ | cytosol | 1.3.1.9 | MQG_RS10140 | -
10-methyl-dodecanoyl-ACPmalonyl-[acyl-carrier-protein] C-acyltransferase (decarboxylating) | 10-methyl-dodecanoyl-ACP + H+ + Malonyl-[acyl-carrier protein] => 12-methyl-3-oxo-tetra-decanoyl-ACP + acyl carrier protein + CO2 | cytosol | 2.3.1.41 | MQG_RS10010 and MQG_RS10005 | -
12-methyl-3-oxo-tetra-decanoyl-ACPNADP+ oxidoreductase | 12-methyl-3-oxo-tetra-decanoyl-ACP + H+ + NADPH <=> 12-methyl-3-hydroxy-tetra-decanoyl-ACP + NADP+ | cytosol | 1.1.1.100 | MQG_RS11220 | -
12-methyl-3-hydroxy-tetra-decanoyl-ACP hydro-lyase | 12-methyl-3-hydroxy-tetra-decanoyl-ACP => 12-methyl-trans-tetra-dec-2-enoyl-ACP + H2O | cytosol | 4.2.1.59 | - | -
12-methyl-trans-tetra-dec-2-enoyl-ACPNAD+ oxidoreductase (A-specific) | 12-methyl-trans-tetra-dec-2-enoyl-ACP + H+ + NADH => 12-methyl-tetra-decanoyl-ACP + NAD+ | cytosol | 1.3.1.9 | MQG_RS10140 | -
12-methyl-tetra-decanoyl-ACPmalonyl-[acyl-carrier-protein] C-acyltransferase (decarboxylating) | 12-methyl-tetra-decanoyl-ACP + H+ + Malonyl-[acyl-carrier protein] => 14-methyl-3-oxo-hexa-decanoyl-ACP + acyl carrier protein + CO2 | cytosol | 2.3.1.41 | MQG_RS10010 and MQG_RS10005 | -
14-methyl-3-oxo-hexa-decanoyl-ACPNADP+ oxidoreductase | 14-methyl-3-oxo-hexa-decanoyl-ACP + H+ + NADPH <=> 14-methyl-3-hydroxy-hexa-decanoyl-ACP + NADP+ | cytosol | 1.1.1.100 | MQG_RS11220 | -
14-methyl-3-hydroxy-hexa-decanoyl-ACP hydro-lyase | 14-methyl-3-hydroxy-hexa-decanoyl-ACP => 14-methyl-trans-hexa-dec-2-enoyl-ACP + H2O | cytosol | 4.2.1.59 | - | -
14-methyl-trans-hexa-dec-2-enoyl-ACPNAD+ oxidoreductase (A-specific) | 14-methyl-trans-hexa-dec-2-enoyl-ACP + H+ + NADH => 14-methyl-hexa-decanoyl-ACP + NAD+ | cytosol | 1.3.1.9 | MQG_RS10140 | -
acyl-CoA dehydrogenase (octanoyl-CoA), reversed | H+ + NADH + trans-Oct-2-enoyl-CoA => NAD+ + Octanoyl-CoA (n-C8:0CoA) | cytosol | 1.3.8.7, 1.3.8.8 | MQG_RS06170 or MQG_RS16520 | -
acyl-CoA dehydrogenase (decanoyl-CoA), reversed | trans-Dec-2-enoyl-CoA + H+ + NADH => Decanoyl-CoA (n-C10:0CoA) + NAD+ | cytosol | 1.3.8.7, 1.3.8.8 | MQG_RS16520 or MQG_RS06170 | -
acyl-CoA dehydrogenase (dodecanoyl-CoA), reversed | trans-Dodec-2-enoyl-CoA + H+ + NADH => Dodecanoyl-CoA (n-C12:0CoA) + NAD+ | cytosol | 1.3.8.7, 1.3.8.8 | MQG_RS06170 or MQG_RS16520 | -
acyl-CoA dehydrogenase (tetradecanoyl-CoA), reversed | H+ + NADH + trans-Tetradec-2-enoyl-CoA => NAD+ + Tetradecanoyl-CoA (n-C14:0CoA) | cytosol | 1.3.8.7, 1.3.8.8 | MQG_RS16520 or MQG_RS06170 | -
acyl-CoA dehydrogenase (hexadecanoyl-CoA), irreversible | H+ + trans-Hexadec-2-enoyl-CoA + NADH => NAD+ + Palmitoyl-CoA (n-C16:0CoA) | cytosol | 1.3.8.7, 1.3.8.8 | MQG_RS16520 or MQG_RS06170 | -
10-methyl-trans-undec-2-enoyl-ACPNAD+ oxidoreductase (A-specific) | 10-methyl-trans-undec-2-enoyl-ACP + H+ + NADH => 10-methyl-undecanoyl-ACP + NAD+ | cytosol | 1.3.1.9 | MQG_RS10140 | -
10-methyl-undecanoyl-ACPmalonyl-[acyl-carrier-protein] C-acyltransferase (decarboxylating) | 10-methyl-undecanoyl-ACP + H+ + Malonyl-[acyl-carrier protein] => 12-methyl-3-oxo-tridecanoyl-ACP + acyl carrier protein + CO2 | cytosol | 2.3.1.41 | MQG_RS10005 and MQG_RS10010 | -
12-methyl-3-oxo-tridecanoyl-ACPNADP+ oxidoreductase | 12-methyl-3-oxo-tridecanoyl-ACP + H+ + NADPH <=> 12-methyl-3-hydroxy-tridecanoyl-ACP + NADP+ | cytosol | 1.1.1.100 | MQG_RS11220 | -
12-methyl-trans-tridec-2-enoyl-ACPNAD+ oxidoreductase (A-specific) | 12-methyl-trans-tridec-2-enoyl-ACP + H+ + NADH => 12-methyl-tridecanoyl-ACP + NAD+ | cytosol | 1.3.1.9 | MQG_RS10140 | -
12-methyl-tridecanoyl-ACPmalonyl-[acyl-carrier-protein] C-acyltransferase (decarboxylating) | 12-methyl-tridecanoyl-ACP + H+ + Malonyl-[acyl-carrier protein] => 14-methyl-3-oxo-pentadecanoyl-ACP + acyl carrier protein + CO2 | cytosol | 2.3.1.41 | MQG_RS10005 and MQG_RS10010 | -
14-methyl-3-oxo-pentadecanoyl-ACPNADP+ oxidoreductase | 14-methyl-3-oxo-pentadecanoyl-ACP + H+ + NADPH <=> 14-methyl-3-hydroxy-pentadecanoyl-ACP + NADP+ | cytosol | 1.1.1.100 | MQG_RS11220 | -
14-methyl-trans-pentadec-2-enoyl-ACPNAD+ oxidoreductase (A-specific) | 14-methyl-trans-pentadec-2-enoyl-ACP + H+ + NADH => 14-methyl-pentadecanoyl-ACP + NAD+ | cytosol | 1.3.1.9 | MQG_RS10140 | -
4-methyl-trans-pent-2-enoyl-ACPNAD+ oxidoreductase (A-specific) | 4-methyl-trans-pent-2-enoyl-ACP + H+ + NADH => 4-methyl-pentanoyl-ACP + NAD+ | cytosol | 1.3.1.9 | MQG_RS10140 | -
4-methyl-pentanoyl-ACPmalonyl-[acyl-carrier-protein] C-acyltransferase (decarboxylating) | 4-methyl-pentanoyl-ACP + H+ + Malonyl-[acyl-carrier protein] => 6-methyl-3-oxo-heptanoyl-ACP + acyl carrier protein + CO2 | cytosol | 2.3.1.41 | MQG_RS10010 and MQG_RS10005 | -
6-methyl-3-oxo-heptanoyl-ACPNADP+ oxidoreductase | 6-methyl-3-oxo-heptanoyl-ACP + H+ + NADPH <=> 6-methyl-3-hydroxy-heptanoyl-ACP + NADP+ | cytosol | 1.1.1.100 | MQG_RS11220 | -
6-methyl-trans-hept-2-enoyl-ACPNAD+ oxidoreductase (A-specific) | 6-methyl-trans-hept-2-enoyl-ACP + H+ + NADH => 6-methyl-heptanoyl-ACP + NAD+ | cytosol | 1.3.1.9 | MQG_RS10140 | -
6-methyl-heptanoyl-ACPmalonyl-[acyl-carrier-protein] C-acyltransferase (decarboxylating) | 6-methyl-heptanoyl-ACP + H+ + Malonyl-[acyl-carrier protein] => 8-methyl-3-oxo-nonanoyl-ACP + acyl carrier protein + CO2 | cytosol | 2.3.1.41 | MQG_RS10010 and MQG_RS10005 | -
8-methyl-3-oxo-nonanoyl-ACPNADP+ oxidoreductase | 8-methyl-3-oxo-nonanoyl-ACP + H+ + NADPH <=> 8-methyl-3-hydroxy-nonanoyl-ACP + NADP+ | cytosol | 1.1.1.100 | MQG_RS11220 | -
8-methyl-trans-non-2-enoyl-ACPNAD+ oxidoreductase (A-specific) | 8-methyl-trans-non-2-enoyl-ACP + H+ + NADH => 8-methyl-nonanoyl-ACP + NAD+ | cytosol | 1.3.1.9 | MQG_RS10140 | -
8-methyl-nonanoyl-ACPmalonyl-[acyl-carrier-protein] C-acyltransferase (decarboxylating) | 8-methyl-nonanoyl-ACP + H+ + Malonyl-[acyl-carrier protein] => 10-methyl-3-oxo-undecanoyl-ACP + acyl carrier protein + CO2 | cytosol | 2.3.1.41 | MQG_RS10010 and MQG_RS10005 | -
10-methyl-3-oxo-undecanoyl-ACPNADP+ oxidoreductase | 10-methyl-3-oxo-undecanoyl-ACP + H+ + NADPH <=> 10-methyl-3-hydroxy-undecanoyl-ACP + NADP+ | cytosol | 1.1.1.100 | MQG_RS11220 | -
2-Methylprop-2-enoyl-CoA (2-Methylbut-2-enoyl-CoA) | 2-methylcrotonoyl-CoA(4-) + H2O <=> (2S,3S)-3-hydroxy-2-methylbutanoyl-CoA(4-) | cytosol | 4.2.1.17 | MQG_RS06450 | -
3-hydroxyacyl-CoA dehydrogenase (2-Methylacetoacetyl-CoA) | (2S,3S)-3-hydroxy-2-methylbutanoyl-CoA(4-) + NAD+ <=> 2-methylacetoacetyl-CoA(4-) + H+ + NADH | cytosol | 1.1.1.35 | (MQG_RS16820 or MQG_RS06450) and MQG_RS06450 | -
Fatty-Acid- Coenzyme A Ligase (Tetradecanoate) | ATP + CoA + tetradecanoate (n-C14:0) => AMP + Diphosphate + Tetradecanoyl-CoA (n-C14:0CoA) | cytosol | 6.2.1.3 | MQG_RS06460 or MQG_RS06190 or MQG_RS08075 | -
C160 Fatty Acid Activation | ATP + CoA + Hexadecanoate (n-C16:0) => AMP + Palmitoyl-CoA (n-C16:0CoA) + Diphosphate | cytosol | 6.2.1.3 | MQG_RS06190 or MQG_RS08075 or MQG_RS06460 | -
Fatty-Acid- Coenzyme A Ligase (Hexadecenoate) | ATP + CoA + Hexadecenoate (n-C16:1) <=> AMP + Hexadecenoyl-CoA (n-C16:1CoA) + Diphosphate | cytosol | - | MQG_RS06460 or MQG_RS08075 or MQG_RS06190 | -
C180 Fatty Acid Activation | ATP + CoA + octadecanoate (n-C18:0) => AMP + Diphosphate + Stearoyl-CoA (n-C18:0CoA) | cytosol | 6.2.1.3 | MQG_RS06460 or MQG_RS08075 or MQG_RS06190 | -
C181 Fatty Acid Activation | ATP + CoA + octadecenoate (n-C18:1) => AMP + Octadecenoyl-CoA (n-C18:1CoA) + Diphosphate | cytosol | 6.2.1.3 | MQG_RS06460 or MQG_RS08075 or MQG_RS06190 | -
fatty-acid--CoA ligase (ANTEISO15) | ATP + CoA + Fatty acid (Anteiso-C15:0) <=> fa4coa,Anteiso-C15:0 CoA Anteisopentadecanoyl-CoA + AMP + Diphosphate | cytosol | 6.2.1.3 | MQG_RS06460 or MQG_RS08075 or MQG_RS06190 | -
fatty-acid--CoA ligase (ANTEISO17) | ATP + CoA + Fatty acid (Anteiso-C17:0) <=> fa12coa,Anteiso-C17:0 CoA Anteisoheptadecanoyl-CoA + AMP + Diphosphate | cytosol | 6.2.1.3 | MQG_RS06460 or MQG_RS08075 or MQG_RS06190 | -
fatty-acid--CoA ligase (ISO14) | ATP + CoA + Fatty acid (Iso-C14:0) <=> AMP + fa1coa,Iso-C14:0 CoA Isotetradecanoyl-CoA + Diphosphate | cytosol | 6.2.1.3 | MQG_RS06190 or MQG_RS08075 or MQG_RS06460 | -
fatty-acid--CoA ligase (ISO15) | ATP + CoA + Fatty acid (Iso-C15:0) <=> AMP + fa3coa,Iso-C15:0 CoA Isopentadecanoyl-CoA + Diphosphate | cytosol | 6.2.1.3 | MQG_RS06460 or MQG_RS06190 or MQG_RS08075 | -
fatty-acid--CoA ligase (ISO16) | ATP + CoA + Fatty acid (iso-C16:0) <=> AMP + fa6coa,Iso-C16:0 CoA Isohexadecanoyl-CoA + Diphosphate | cytosol | 6.2.1.3 | MQG_RS06460 or MQG_RS08075 or MQG_RS06190 | -
fatty-acid--CoA ligase (ISO17) | ATP + CoA + Fatty acid (Iso-C17:0) <=> AMP + fa11coa, Iso-C17:0 CoA Isoheptadecanoyl-CoA + Diphosphate | cytosol | 6.2.1.3 | MQG_RS08075 or MQG_RS06190 or MQG_RS06460 | -
3-hydroxyacyl-CoA dehydrogenase (acetoacetyl-CoA) | Acetoacetyl-CoA + H+ + NADH <=> (S)-3-hydroxybutanoyl-CoA(4-) + NAD+ | cytosol | 1.1.1.35 | MQG_RS06450 and (MQG_RS06450 or MQG_RS16820) | -
3-hydroxyacyl-CoA dehydrogenase (3-oxohexanoyl-CoA) | 3-Oxohexanoyl-CoA + H+ + NADH <=> (S)-3-Hydroxyhexanoyl-CoA + NAD+ | cytosol | 1.1.1.35 | (MQG_RS06450 or MQG_RS16820) and MQG_RS06450 | -
3-hydroxyacyl-CoA dehydrogenase (3-oxooctanoyl-CoA) | 3-Oxooctanoyl-CoA + H+ + NADH <=> (S)-3-Hydroxyoctanoyl-CoA + NAD+ | cytosol | 1.1.1.35 | MQG_RS06450 and (MQG_RS06450 or MQG_RS16820) | -
3-hydroxyacyl-CoA dehydrogenase (3-oxodecanoyl-CoA) | 3-Oxodecanoyl-CoA + H+ + NADH <=> (S)-3-Hydroxydecanoyl-CoA + NAD+ | cytosol | 1.1.1.35 | (MQG_RS06450 or MQG_RS16820) and MQG_RS06450 | -
3-hydroxyacyl-CoA dehydrogenase (3-oxododecanoyl-CoA) | 3-Oxododecanoyl-CoA + H+ + NADH <=> (S)-3-Hydroxydodecanoyl-CoA + NAD+ | cytosol | 1.1.1.35 | (MQG_RS06450 or MQG_RS16820) and MQG_RS06450 | -
3-hydroxyacyl-CoA dehydrogenase (3-oxotetradecanoyl-CoA) | 3-Oxotetradecanoyl-CoA + H+ + NADH <=> (S)-3-Hydroxytetradecanoyl-CoA + NAD+ | cytosol | 1.1.1.35 | (MQG_RS16820 or MQG_RS06450) and MQG_RS06450 | -
3-hydroxyacyl-CoA dehydrogenase (3-oxohexadecanoyl-CoA) | 3-oxopalmitoyl-CoA(4-) + H+ + NADH <=> (S)-3-Hydroxyhexadecanoyl-CoA + NAD+ | cytosol | 1.1.1.35 | (MQG_RS16820 or MQG_RS06450) and MQG_RS06450 | -
3-hydroxyadipyl-CoA dehydrogenase (NADH) | (3S)-3-Hydroxyadipyl-CoA + NAD+ => H+ + NADH + 3-Oxoadipyl-CoA | cytosol | 1.1.1.35 | (MQG_RS06450 or MQG_RS16820) and MQG_RS06450 | -
beta-ketoacyl-ACP synthase | Acetyl-ACP + H+ + Malonyl-[acyl-carrier protein] => acyl carrier protein + Acetoacetyl-ACP + CO2 | cytosol | 2.3.1.41 | MQG_RS10005 and MQG_RS10010 | -
3-oxoacyl-[acyl-carrier-protein] reductase (n-C4:0) | Acetoacetyl-ACP + H+ + NADPH <=> (3R)-3-Hydroxyacyl-[acyl-carrier protein] + NADP+ | cytosol | 1.1.1.100 | MQG_RS11220 | -
3-hydroxyacyl-[acyl-carrier-protein] dehydratase (n-C4:0) | (3R)-3-Hydroxyacyl-[acyl-carrier protein] => But-2-enoyl-[acyl-carrier protein] + H2O | cytosol | 4.2.1.59 | - | -
enoyl-[acyl-carrier-protein] reductase (NADH) (n-C4:0) | But-2-enoyl-[acyl-carrier protein] + H+ + NADH => Butyryl-ACP (n-C4:0ACP) + NAD+ | cytosol | 1.3.1.9 | MQG_RS10140 | -
3-oxoacyl-[acyl-carrier-protein] synthase (n-C6:0) | Butyryl-ACP (n-C4:0ACP) + H+ + Malonyl-[acyl-carrier protein] => 3-Oxohexanoyl-[acyl-carrier protein] + acyl carrier protein + CO2 | cytosol | 2.3.1.41 | MQG_RS10010 and MQG_RS10005 | -
3-oxoacyl-[acyl-carrier-protein] reductase (n-C6:0) | 3-Oxohexanoyl-[acyl-carrier protein] + H+ + NADPH <=> (R)-3-Hydroxyhexanoyl-[acyl-carrier protein] + NADP+ | cytosol | 1.1.1.100 | MQG_RS11220 | -
3-hydroxyacyl-[acyl-carrier-protein] dehydratase (n-C6:0) | (R)-3-Hydroxyhexanoyl-[acyl-carrier protein] => H2O + trans-Hex-2-enoyl-[acyl-carrier protein] | cytosol | 4.2.1.59 | - | -
enoyl-[acyl-carrier-protein] reductase (NADH) (n-C6:0) | H+ + NADH + trans-Hex-2-enoyl-[acyl-carrier protein] => Hexanoyl-ACP (n-C6:0ACP) + NAD+ | cytosol | 1.3.1.9 | MQG_RS10140 | -
3-oxoacyl-[acyl-carrier-protein] synthase (n-C8:0) | H+ + Hexanoyl-ACP (n-C6:0ACP) + Malonyl-[acyl-carrier protein] => 3-Oxooctanoyl-[acyl-carrier protein] + acyl carrier protein + CO2 | cytosol | 2.3.1.41 | MQG_RS10010 and MQG_RS10005 | -
3-oxoacyl-[acyl-carrier-protein] reductase (n-C8:0) | 3-Oxooctanoyl-[acyl-carrier protein] + H+ + NADPH <=> (R)-3-Hydroxyoctanoyl-[acyl-carrier protein] + NADP+ | cytosol | 1.1.1.100 | MQG_RS11220 | -
3-hydroxyacyl-[acyl-carrier-protein] dehydratase (n-C8:0) | (R)-3-Hydroxyoctanoyl-[acyl-carrier protein] => H2O + trans-Oct-2-enoyl-[acyl-carrier protein] | cytosol | 4.2.1.59 | - | -
enoyl-[acyl-carrier-protein] reductase (NADH) (n-C8:0) | H+ + NADH + trans-Oct-2-enoyl-[acyl-carrier protein] => NAD+ + Octanoyl-ACP (n-C8:0ACP) | cytosol | 1.3.1.9 | MQG_RS10140 | -
3-oxoacyl-[acyl-carrier-protein] synthase (n-C10:0) | H+ + Malonyl-[acyl-carrier protein] + Octanoyl-ACP (n-C8:0ACP) => 3-Oxodecanoyl-[acyl-carrier protein] + acyl carrier protein + CO2 | cytosol | 2.3.1.41 | MQG_RS10005 and MQG_RS10010 | -
3-oxoacyl-[acyl-carrier-protein] reductase (n-C10:0) | 3-Oxodecanoyl-[acyl-carrier protein] + H+ + NADPH <=> (R)-3-Hydroxydecanoyl-[acyl-carrier protein] + NADP+ | cytosol | 1.1.1.100 | MQG_RS11220 | -
3-hydroxyacyl-[acyl-carrier-protein] dehydratase (n-C10:0) | (R)-3-Hydroxydecanoyl-[acyl-carrier protein] => H2O + trans-Dec-2-enoyl-[acyl-carrier protein] | cytosol | 4.2.1.59 | - | -
enoyl-[acyl-carrier-protein] reductase (NADH) (n-C10:0) | H+ + NADH + trans-Dec-2-enoyl-[acyl-carrier protein] => Decanoyl-ACP (n-C10:0ACP) + NAD+ | cytosol | 1.3.1.9 | MQG_RS10140 | -
3-oxoacyl-[acyl-carrier-protein] synthase (n-C12:0) | Decanoyl-ACP (n-C10:0ACP) + H+ + Malonyl-[acyl-carrier protein] => 3-Oxododecanoyl-[acyl-carrier protein] + acyl carrier protein + CO2 | cytosol | 2.3.1.41 | MQG_RS10010 and MQG_RS10005 | -
3-oxoacyl-[acyl-carrier-protein] reductase (n-C12:0) | 3-Oxododecanoyl-[acyl-carrier protein] + H+ + NADPH <=> (R)-3-Hydroxydodecanoyl-[acyl-carrier protein] + NADP+ | cytosol | 1.1.1.100 | MQG_RS11220 | -
3-hydroxyacyl-[acyl-carrier-protein] dehydratase (n-C12:0) | (R)-3-Hydroxydodecanoyl-[acyl-carrier protein] => H2O + trans-Dodec-2-enoyl-[acyl-carrier protein] | cytosol | 4.2.1.59 | - | -
enoyl-[acyl-carrier-protein] reductase (NADH) (n-C12:0) | H+ + NADH + trans-Dodec-2-enoyl-[acyl-carrier protein] => Dodecanoyl-ACP (n-C12:0ACP) + NAD+ | cytosol | 1.3.1.9 | MQG_RS10140 | -
3-oxoacyl-[acyl-carrier-protein] synthase (n-C14:0) | Dodecanoyl-ACP (n-C12:0ACP) + H+ + Malonyl-[acyl-carrier protein] => 3-Oxotetradecanoyl-[acyl-carrier protein] + acyl carrier protein + CO2 | cytosol | 2.3.1.41 | MQG_RS10010 and MQG_RS10005 | -
3-oxoacyl-[acyl-carrier-protein] reductase (n-C14:0) | 3-Oxotetradecanoyl-[acyl-carrier protein] + H+ + NADPH <=> (R)-3-Hydroxytetradecanoyl-[acyl-carrier protein] + NADP+ | cytosol | 1.1.1.100 | MQG_RS11220 | -
3-hydroxyacyl-[acyl-carrier-protein] dehydratase (n-C14:0) | (R)-3-Hydroxytetradecanoyl-[acyl-carrier protein] => H2O + trans-Tetradec-2-enoyl-[acyl-carrier protein] | cytosol | 4.2.1.59 | - | -
enoyl-[acyl-carrier-protein] reductase (NADH) (n-C14:0) | H+ + NADH + trans-Tetradec-2-enoyl-[acyl-carrier protein] => Myristoyl-ACP (n-C14:0ACP) + NAD+ | cytosol | 1.3.1.9 | MQG_RS10140 | -
3-oxoacyl-[acyl-carrier-protein] synthase (n-C16:0) | H+ + Malonyl-[acyl-carrier protein] + Myristoyl-ACP (n-C14:0ACP) => 3-Oxohexadecanoyl-[acyl-carrier protein] + acyl carrier protein + CO2 | cytosol | 2.3.1.41 | MQG_RS10010 and MQG_RS10005 | -
3-oxoacyl-[acyl-carrier-protein] reductase (n-C16:0) | 3-Oxohexadecanoyl-[acyl-carrier protein] + H+ + NADPH <=> R-3-hydroxypalmitoyl-[acyl-carrier protein] + NADP+ | cytosol | 1.1.1.100 | MQG_RS11220 | -
3-hydroxyacyl-[acyl-carrier-protein] dehydratase (n-C16:0) | R-3-hydroxypalmitoyl-[acyl-carrier protein] => H2O + trans-Hexadec-2-enoyl-[acyl-carrier protein] | cytosol | 4.2.1.59 | - | -
enoyl-[acyl-carrier-protein] reductase (NADH) (n-C16:0) | H+ + NADH + trans-Hexadec-2-enoyl-[acyl-carrier protein] => NAD+ + Palmitoyl-ACP (n-C16:0ACP) | cytosol | 1.3.1.9 | MQG_RS10140 | -
3-oxoacyl-[acyl-carrier-protein] synthase (n-C18:0) | H+ + Malonyl-[acyl-carrier protein] + Palmitoyl-ACP (n-C16:0ACP) => 3-Oxooctadecanoyl-[acyl-carrier protein] + acyl carrier protein + CO2 | cytosol | 2.3.1.41 | MQG_RS10005 and MQG_RS10010 | -
3-oxoacyl-[acyl-carrier-protein] reductase (n-C18:0) | 3-Oxooctadecanoyl-[acyl-carrier protein] + H+ + NADPH <=> (R)-3-Hydroxyoctadecanoyl-[acyl-carrier protein] + NADP+ | cytosol | 1.1.1.100 | MQG_RS11220 | -
3-hydroxyacyl-[acyl-carrier-protein] dehydratase (n-C18:0) | (R)-3-Hydroxyoctadecanoyl-[acyl-carrier protein] => H2O + trans-octadec-2-enoyl-[acyl-carrier protein] | cytosol | 4.2.1.59 | - | -
enoyl-[acyl-carrier-protein] reductase (NADH) (n-C18:0) | H+ + NADH + trans-octadec-2-enoyl-[acyl-carrier protein] => NAD+ + Octadecanoyl-ACP (n-C18:0ACP) | cytosol | 1.3.1.9 | MQG_RS10140 | -

Genes: MQG_RS11220, MQG_RS10005, MQG_RS10010, MQG_RS06170, MQG_RS16520, MQG_RS10140, MQG_RS06450, MQG_RS06460, MQG_RS06190, MQG_RS08075, MQG_RS16820

Subsystem: Fatty acid synthesis